One subsystem of AGORA2 Clostridium sp BNL1100, a genome-scale metabolic model of Clostridium sp BNL1100, version 2.01: 17 reactions and 22 genes.

- ATP + 2-deoxy-D-ribose => 2-deoxy-D-ribose 5-phosphate(2-) + ADP + H+ in the cytosol. Deoxyribokinase (EC 2.7.1.15), encoded by CLO1100_RS14550.
- 2-deoxy-D-ribose 5-phosphate(2-) <=> Acetaldehyde + Glyceraldehyde 3-phosphate in the cytosol. 2-Deoxy-D-ribose-5-phosphate acetaldehyde-lyase (EC 4.1.2.4), encoded by CLO1100_RS19795 or CLO1100_RS12590.
- 2-Dehydro-3-deoxy-D-gluconate 6-phosphate <=> Glyceraldehyde 3-phosphate + Pyruvate in the cytosol. 2-dehydro-3-deoxy-D-gluconate-6-phosphate (EC 4.1.2.14), encoded by CLO1100_RS18590 and CLO1100_RS18590.
- Glyceraldehyde 3-phosphate + Sedoheptulose 7-phosphate <=> D-Erythrose 4-phosphate + D-Fructose 6-phosphate in the cytosol. Transaldolase (EC 2.2.1.2), encoded by CLO1100_RS13635 or CLO1100_RS13645.
- Sedoheptulose 1,7-bisphosphate <=> Dihydroxyacetone phosphate + D-Erythrose 4-phosphate in the cytosol. Sedoheptulose 1,7-bisphosphate D-glyceraldehyde-3-phosphate-lyase (EC 4.1.2.13), encoded by CLO1100_RS12845.
- D-Erythrose 4-phosphate + D-xylulose 5-phosphate(2-) <=> D-Fructose 6-phosphate + Glyceraldehyde 3-phosphate in the cytosol. Transketolase (EC 2.2.1.1), encoded by CLO1100_RS19415 or CLO1100_RS13655 or CLO1100_RS13660.
- alpha-D-Ribose 5-phosphate + D-xylulose 5-phosphate(2-) <=> Glyceraldehyde 3-phosphate + Sedoheptulose 7-phosphate in the cytosol. Transketolase (EC 2.2.1.1), encoded by CLO1100_RS19415 or CLO1100_RS13655 or CLO1100_RS13660.
- ATP + Sedoheptulose 7-phosphate => ADP + H+ + Sedoheptulose 1,7-bisphosphate in the cytosol. ATPSedoheptulose 7-phosphate 1-phosphotransferase (EC 2.7.1.11), encoded by CLO1100_RS15210 or CLO1100_RS12850.
- 2-Deoxy-D-ribose 1-phosphate <=> 2-deoxy-D-ribose 5-phosphate(2-) in the cytosol. 2-Deoxy-D-Ribose 1-Phosphate 1, 5-Phosphomutase Ec:5.4.2.7, encoded by CLO1100_RS18645.
- alpha-D-Ribose 1-phosphate <=> alpha-D-Ribose 5-phosphate in the cytosol. Phosphopentomutase (EC 5.4.2.-, 5.4.2.2, 5.4.2.7), encoded by CLO1100_RS18645.
- ATP + alpha-D-Ribose 5-phosphate <=> AMP + H+ + 5-Phospho-alpha-D-ribose 1-diphosphate in the cytosol. Phosphoribosylpyrophosphate Synthetase (EC 2.7.6.1), encoded by CLO1100_RS18420.
- alpha-D-Ribose 5-phosphate <=> D-ribulose 5-phosphate(2-) in the cytosol. Ribose-5-Phosphate Isomerase (EC 5.3.1.6), encoded by CLO1100_RS20305 or (CLO1100_RS13650 or CLO1100_RS01370 or CLO1100_RS09330).
- D-ribulose 5-phosphate(2-) <=> D-xylulose 5-phosphate(2-) in the cytosol. Ribulose 5-Phosphate 3-Epimerase (EC 5.1.3.1), encoded by CLO1100_RS09055.
- ATP + D-ribose => ADP + H+ + alpha-D-Ribose 5-phosphate in the cytosol. Ribokinase (EC 2.7.1.15), encoded by CLO1100_RS14550.
- ATP + D-ribulose => ADP + H+ + D-ribulose 5-phosphate(2-) in the cytosol. D-Ribulokinase (EC 2.7.1.47), encoded by CLO1100_RS14625 or CLO1100_RS19765.
- ATP + L-Ribulose => ADP + H+ + L-Ribulose 5-phosphate in the cytosol. L-ribulokinase (L-ribulose) (EC 2.7.1.16), encoded by CLO1100_RS19765 or CLO1100_RS14625.
- ATP + D-xylulose => ADP + H+ + D-xylulose 5-phosphate(2-) in the cytosol. Xylulokinase (EC 2.7.1.17), encoded by CLO1100_RS19560.

Genes: CLO1100_RS14550, CLO1100_RS19795, CLO1100_RS12590, CLO1100_RS18590, CLO1100_RS12845, CLO1100_RS15210, CLO1100_RS12850, CLO1100_RS18645, CLO1100_RS18420, CLO1100_RS14625, CLO1100_RS19765, CLO1100_RS09055, CLO1100_RS20305, CLO1100_RS13650, CLO1100_RS01370, CLO1100_RS09330, CLO1100_RS13635, CLO1100_RS13645, CLO1100_RS19415, CLO1100_RS13655, CLO1100_RS13660, CLO1100_RS19560

Subsystem: Pentose phosphate pathway